One subsystem of Path2Models BMID000000141212, a genome-scale metabolic model of Listeria monocytogenes serotype 1/2a (strain 08-5923): 5 reactions and 5 genes.
The model assigns no subsystems; reactions are grouped by the KEGG pathway of their KEGG reaction, so a group may be only a fragment of its pathway. Arrows are two-way because the pipeline did not curate directions.

reaction | equation | compartment | EC | gene rule | PMID
Acetyl-CoA:acetyl-CoA C-acetyltransferase | CoA + acetoacetyl-CoA(4-) <-> 2 acetyl-CoA(4-) | intracellular | 2.3.1.16, 2.3.1.9 | LM5923_1507 | -
R05586 | CoA + 3-oxopimeloyl-CoA(5-) <-> acetyl-CoA(4-) + glutaryl-CoA(5-) | intracellular | 2.3.1.- | LM5923_0463 | -
acetaldehyde:NAD+ oxidoreductase (CoA-acetylating) | H(+) + NADH(2-) + acetyl-CoA(4-) <-> CoA + acetaldehyde + NAD(+) | intracellular | 1.2.1.10 | LM5923_1733 or MetaCyc_GH7Z_1741_MONOMER | -
(S)-3-Hydroxybutanoyl-CoA hydro-lyase | H2O + crotonoyl-CoA(4-) <-> (S)-3-hydroxybutanoyl-CoA(4-) | intracellular | 4.2.1.-, 4.2.1.116, 4.2.1.17, 4.2.1.55 | - | -
R03966 | (3E)-2-oxohex-3-enedioate <-> (3E)-2-oxohex-3-enedioate | intracellular | 5.3.2.-, 5.3.2.6 | LM5923_2708 | -

Subsystem: Benzoate degradation